CLasFL17_M13 (cristalzucsd/Liberibacter): Cell Envelope Biosynthesis
Organism: an organism or community that the file does not name
12 reactions and 4 genes.

1. Enoyl-[acyl-carrier-protein] reductase (NADH) (n-C12:0), EC 2.3.1.-
   H+ + Trans-Dodec-2-enoyl-[acyl-carrier protein] + NADH -> NAD+ + Dodecanoyl-ACP (n-C12:0ACP)  (unknownCompartment1)
   Genes: VBICanLib130745_0379 or VBICanLib130745_1123

2. Enoyl-[acyl-carrier-protein] reductase (NADH) (n-C14:0), EC 2.3.1.-
   H+ + Trans-Tetradec-2-enoyl-[acyl-carrier protein] + NADH -> NAD+ + Myristoyl-ACP (n-C14:0ACP)  (unknownCompartment1)
   Genes: VBICanLib130745_0379 or VBICanLib130745_1123

3. Enoyl-[acyl-carrier-protein] reductase (NADH) (n-C14:1), EC 1.3.1.9
   H+ + Trans-3-cis-7-myristoleoyl-[acyl-carrier protein] + NADH -> NAD+ + Cis-tetradec-7-enoyl-[acyl-carrier protein] (n-C14:1)  (unknownCompartment1)
   Genes: VBICanLib130745_0379 or VBICanLib130745_1123

4. Enoyl-[acyl-carrier-protein] reductase (NADH) (n-C16:0), EC 1.3.1.9
   H+ + Trans-Hexadec-2-enoyl-[acyl-carrier protein] + NADH -> NAD+ + Palmitoyl-ACP (n-C16:0ACP)  (unknownCompartment1)
   Genes: VBICanLib130745_0379 or VBICanLib130745_1123

5. Enoyl-[acyl-carrier-protein] reductase (NADH) (n-C16:1), EC 1.3.1.9
   H+ + Trans-3-cis-9-palmitoleoyl-[acyl-carrier protein] + NADH -> NAD+ + Cis-hexadec-9-enoyl-[acyl-carrier protein] (n-C16:1)  (unknownCompartment1)
   Genes: VBICanLib130745_0379 or VBICanLib130745_1123

6. Enoyl-[acyl-carrier-protein] reductase (NADH) (n-C18:1), EC 1.3.1.9
   H+ + Trans-3-cis-11-vacceoyl-[acyl-carrier protein] + NADH -> NAD+ + Cis-octadec-11-enoyl-[acyl-carrier protein] (n-C18:1)  (unknownCompartment1)
   Genes: VBICanLib130745_0379 or VBICanLib130745_1123

7. Enoyl-[acyl-carrier-protein] reductase (NADH) (n-C4:0), EC 2.3.1.-
   H+ + But-2-enoyl-[acyl-carrier protein] + NADH -> NAD+ + Butyryl-ACP (n-C4:0ACP)  (unknownCompartment1)
   Genes: VBICanLib130745_0379 or VBICanLib130745_1123

8. Enoyl-[acyl-carrier-protein] reductase (NADH) (n-C6:0), EC 2.3.1.-
   H+ + Trans-Hex-2-enoyl-[acyl-carrier protein] + NADH -> NAD+ + Hexanoyl-ACP (n-C6:0ACP)  (unknownCompartment1)
   Genes: VBICanLib130745_0379 or VBICanLib130745_1123

9. Enoyl-[acyl-carrier-protein] reductase (NADH) (n-C8:0), EC 2.3.1.-
   H+ + Trans-Oct-2-enoyl-[acyl-carrier protein] + NADH -> NAD+ + Octanoyl-ACP (n-C8:0ACP)  (unknownCompartment1)
   Genes: VBICanLib130745_0379 or VBICanLib130745_1123

10. Glucose-1-phosphate thymidylyltransferase, EC 2.7.7.24
   H+ + DTTP + D-Glucose 1-phosphate -> Diphosphate + DTDPglucose  (unknownCompartment1)
   Genes: VBICanLib130745_0297

11. DTDPglucose 4,6-dehydratase, EC 4.2.1.46
   DTDPglucose -> H2O + DTDP-4-dehydro-6-deoxy-D-glucose  (unknownCompartment1)
   Genes: VBICanLib130745_0297

12. DTDP-4-dehydrorhamnose 3,5-epimerase, EC 5.1.3.13
   DTDP-4-dehydro-6-deoxy-D-glucose -> DTDP-4-dehydro-6-deoxy-L-mannose  (unknownCompartment1)
   Genes: VBICanLib130745_0852

Genes: VBICanLib130745_0379, VBICanLib130745_1123, VBICanLib130745_0297, VBICanLib130745_0852